One subsystem of Path2Models BMID000000140839, a genome-scale metabolic model of Shewanella piezotolerans (strain WP3 / JCM 13877): 1 reaction.
The model assigns no subsystems; reactions are grouped by the KEGG pathway of their KEGG reaction, so a group may be only a fragment of its pathway. Arrows are two-way because the pipeline did not curate directions.

reaction | equation | compartment | EC | gene rule | PMID
2-trans,6-trans-farnesol:NADP+ 1-oxidoreductase | H(+) + (2E,6E)-farnesal + NADPH <-> (2E,6E)-farnesol + NADP(+) | intracellular | 1.1.1.216 | - | -

Subsystem: Sesquiterpenoid and triterpenoid biosynthesis